One subsystem of 1313.39228 (emmamglass/PATHGENN), a genome-scale metabolic model of an organism or community that the file does not name: 6 reactions and 8 genes.
The model file names no subsystems; reactions are grouped by the subsystem or pathway that their identifiers have in BiGG, VMH, KEGG or MetaCyc, so a group may be only a fragment of its pathway.
Identifiers like spv:SPH_1027 are KEGG genes, often of other species, which seem to stand in for this genome's matching genes.

1. S-adenosylmethioninamine:cadaverine 3-aminopropyltransferase, EC 2.5.1.16
   Cadaverine + S-Adenosylmethioninamine ⇌ Aminopropylcadaverine + H+ + 5-Methylthioadenosine  (cytosol)
   Genes: spv:SPH_1027

2. Cytosol Aminopeptidase, EC 3.4.11.1, 3.4.11.2, 3.4.11.23
   R-S-Cysteinylglycine + H2O ⇌ R-S-Alanine + Glycine  (cytosol)
   Genes: sjj:SPJ_0742

3. L-cysteinylglycine dipeptidase, EC 3.4.11.1, 3.4.11.2, 3.4.11.23
   Cys-Gly + H2O ⇌ Glycine + L-Cysteine  (cytosol)
   Genes: sjj:SPJ_0742

4. Gamma-Glutamylcysteine Synthetase, EC 6.3.2.2
   ATP + L-Glutamate + L-Cysteine → gamma-Glutamylcysteine + ADP + Phosphate + H+  (cytosol)
   Genes: sgy:Sgly_0924

5. GLUTATHIONE PEROXIDASE 6, EC 1.11.1.9
   H2O2 + 2 GSH → 2 H2O + Oxidized glutathione  (cytosol)
   Genes: cjt:EG359_03770 or hyz:AXW84_14840 or spd:SPD_0286

6. Glutathione Reductase (Nadph), EC 1.6.4.2, 1.8.1.7
   NADPH + H+ + Oxidized glutathione ⇌ NADP + 2 GSH  (cytosol)
   Genes: sjj:SPJ_0726 or llm:llmg_2331

Genes: cjt:EG359_03770, hyz:AXW84_14840, spd:SPD_0286, spv:SPH_1027, sjj:SPJ_0726, llm:llmg_2331, sgy:Sgly_0924, sjj:SPJ_0742

Subsystem: Glutathione metabolism